Reactions with no subsystem in Corynebacterium maris DSM 45190 (part 2 of 2)
Subsystem of KBase model GCF_000442645.1, a genome-scale metabolic model of Corynebacterium maris DSM 45190. It holds 186 reactions and 167 genes.

reaction | equation | compartment | EC | gene rule | PMID
rxn10261_c0: isotetradecanoyl-CDPdiacylglycerol:sn-glycerol-3-phosphate 3-phosphatidyltransferase | Glycerol-3-phosphate + CDP-1,2-diisotetradecanoylglycerol <-> CMP + Diisotetradecanoylphosphatidylglycerophosphate | cytosol | 2.7.8.5 | B841_RS08000 and B841_RS07540 | -
rxn10303_c0: isotetradecanoyl-lipoteichoic acid synthesis (n=24), linked, glucose substituted | 24 UDP-glucose + Isotetradecanoyllipoteichoic acid (n=24), linked, unsubstituted <-> 24 UDP + Isotetradecanoyllipoteichoic acid (n=24), linked, glucose substituted | cytosol | 2.4.1.52 | B841_RS09010 | -
rxn09978_c0: beta-glucosidase (methyl-alpha-D-glucoside) | H2O + alpha-Methyl-D-glucoside <-> D-Glucose + Methanol | cytosol | 3.2.1.21 | B841_RS02855 | -
rxn09979_c0: beta-glucosidase | H2O + beta-Methylglucoside <-> D-Glucose + Methanol | cytosol | 3.2.1.21 | B841_RS02855 | -
rxn00743_c0: Glycerone phosphate phosphohydrolase (alkaline optimum) | H2O + Glycerone-phosphate -> Phosphate + Glycerone | cytosol | 3.1.3.1, 3.1.3.2 | B841_RS11400 and B841_RS08755 | -
rxn03236_c0: 4a-hydroxytetrahydrobiopterin hydro-lyase | 4a-Hydroxytetrahydrobiopterin <-> H2O + Dihydrobiopterin | cytosol | 4.2.1.96 | B841_RS02280 | -
rxn05252_c0: FACOAL170(ISO) | ATP + CoA + fa11 -> PPi + AMP + fa11coa | cytosol | 6.2.1.3 | B841_RS01720 and B841_RS02070 and B841_RS09900 and B841_RS00710 | -
rxn10214_c0: isoheptadecanoyl-1-acylglycerol-3-phosphate O-acyltransferase | fa11coa + 1-isoheptadecanoyl-sn-glycerol 3-phosphate -> CoA + H+ + 1,2-diisoheptadecanoyl-sn-glycerol 3-phosphate | cytosol | 2.3.1.51 | B841_RS12255 and B841_RS09000 | -
rxn10220_c0: isoheptadecanoyl-phosphatidate cytidylyltransferase | CTP + 1,2-diisoheptadecanoyl-sn-glycerol 3-phosphate <-> PPi + H+ + CDP-1,2-diisoheptadecanoylglycerol | cytosol | 2.7.7.41 | B841_RS08260 | -
rxn10259_c0: isoheptadecanoyl-CDPdiacylglycerol:sn-glycerol-3-phosphate 3-phosphatidyltransferase | Glycerol-3-phosphate + CDP-1,2-diisoheptadecanoylglycerol <-> CMP + Diisoheptadecanoylphosphatidylglycerophosphate | cytosol | 2.7.8.5 | B841_RS08000 and B841_RS07540 | -
rxn10265_c0: isoheptadecanoyl-Phosphatidylglycerophosphate phosphohydrolase | H2O + Diisoheptadecanoylphosphatidylglycerophosphate -> Phosphate + H+ + Diisoheptadecanoylphosphatidylglycerol | cytosol | 3.1.3.27 | - | -
rxn10226_c0: isoheptadecanoyl-CDPdiacylglycerol-serine O-phosphatidyltransferase | L-Serine + CDP-1,2-diisoheptadecanoylglycerol -> CMP + 2 H+ + Diisoheptadecanoylphosphatidylserine | cytosol | 2.7.8.8 | - | -
rxn10232_c0: isoheptadecanoyl-phosphatidylserine decarboxylase | 2 H+ + Diisoheptadecanoylphosphatidylserine -> CO2 + Diisoheptadecanoylphosphatidylethanolamine | cytosol | 4.1.1.65 | - | -
rxn10205_c0: isoheptadecanoyl-glycerol-3-phosphate O-acyltransferase | Glycerol-3-phosphate + fa11coa -> CoA + 1-isoheptadecanoyl-sn-glycerol 3-phosphate | cytosol | 2.3.1.15 | - | -
rxn10306_c0: isohexadecanoyl-lipoteichoic acid synthesis (n=24), linked, glucose substituted | 24 UDP-glucose + Isohexadecanoyllipoteichoic acid (n=24), linked, unsubstituted <-> 24 UDP + Isohexadecanoyllipoteichoic acid (n=24), linked, glucose substituted | cytosol | 2.4.1.52 | B841_RS09010 | -
rxn10301_c0: isoheptadecanoyl-lipoteichoic acid synthesis (n=24), linked, glucose substituted | 24 UDP-glucose + Isoheptadecanoyllipoteichoic acid (n=24), linked, unsubstituted <-> 24 UDP + Isoheptadecanoyllipoteichoic acid (n=24), linked, glucose substituted | cytosol | 2.4.1.52 | B841_RS09010 | -
rxn10309_c0: stearoyl-lipoteichoic acid synthesis (n=24), linked, N-acetylglucosamine substituted | 24 UDP-N-acetylglucosamine + Stearoyllipoteichoic acid (n=24), linked, unsubstituted <-> 24 UDP + Stearoyllipoteichoic acid (n=24), linked, N-acetyl-D-glucosamine | cytosol | 2.7.8.- | B841_RS05785 | -
rxn05249_c0: FACOAL150(ISO) | ATP + CoA + fa3 -> PPi + AMP + fa3coa | cytosol | 6.2.1.3 | B841_RS01720 and B841_RS02070 and B841_RS09900 and B841_RS00710 | -
rxn10217_c0: isopentadecanoyl-1-acylglycerol-3-phosphate O-acyltransferase | fa3coa + 1-isopentadecanoyl-sn-glycerol 3-phosphate -> CoA + H+ + 1,2-diisopentadecanoyl-sn-glycerol 3-phosphate | cytosol | 2.3.1.51 | B841_RS12255 and B841_RS09000 | -
rxn10223_c0: isopentadecanoyl-phosphatidate cytidylyltransferase | CTP + 1,2-diisopentadecanoyl-sn-glycerol 3-phosphate <-> PPi + H+ + CDP-1,2-diisopentadecanoylglycerol | cytosol | 2.7.7.41 | B841_RS08260 | -
rxn10262_c0: isopentadecanoyl-CDPdiacylglycerol:sn-glycerol-3-phosphate 3-phosphatidyltransferase | Glycerol-3-phosphate + CDP-1,2-diisopentadecanoylglycerol <-> CMP + Diisopentadecanoylphosphatidylglycerophosphate | cytosol | 2.7.8.5 | B841_RS08000 and B841_RS07540 | -
rxn01241_c0: Dihydrolipoamide:NAD+ oxidoreductase | NAD + Dihydrolipoamide <-> NADH + H+ + Lipoamide | cytosol | 1.8.1.4 | B841_RS01860 and B841_RS03210 | -
rxn10315_c0: isohexadecanoyl-lipoteichoic acid synthesis (n=24), linked, N-acetylglucosamine substituted | 24 UDP-N-acetylglucosamine + Isohexadecanoyllipoteichoic acid (n=24), linked, unsubstituted <-> 24 UDP + Isohexadecanoyllipoteichoic acid (n=24), linked, N-acetyl-D-glucosamine | cytosol | 2.7.8.- | B841_RS05785 | -
rxn10212_c0: myristoyl-1-acylglycerol-3-phosphate O-acyltransferase | H+ + Myristoyl-CoA + 1-tetradecanoyl-sn-glycerol 3-phosphate -> CoA + 1,2-ditetradecanoyl-sn-glycerol 3-phosphate | cytosol | 2.3.1.51 | B841_RS12255 and B841_RS09000 | -
rxn05414_c0: 6-methyl-3-oxo-heptanoyl-ACP:NADP+ oxidoreductase | NADPH + H+ + 6-methyl-3-oxo-heptanoyl-ACP <-> NADP + 6-methyl-3-hydroxy-heptanoyl-ACP | cytosol | 1.1.1.0 | B841_RS00480 and B841_RS09545 and B841_RS03235 and B841_RS09555 and B841_RS09580 | -
rxn05740_c0: 1,4-alpha-glucan-branching enzyme | Phosphate + Glycogen <-> Glucose-1-phosphate + glycogen(n-1) | cytosol | - | B841_RS08545 | -
rxn10013_c0: acyl-CoA dehydrogenase (dodecanoyl-CoA) | NADH + H+ + (2E)-Dodecenoyl-CoA -> NAD + Lauroyl-CoA | cytosol | - | B841_RS00440 | -
rxn04133_c0: rxn04133 | H2O + 5-Hydroxyisourate -> CO2 + H+ + Allantoin | cytosol | - | - | -
rxn00231_c0: Acetamide amidohydrolase | H2O + Acetamide -> NH3 + Acetate | cytosol | 3.5.1.4 | B841_RS11885 | -
rxn10300_c0: stearoyl-lipoteichoic acid synthesis (n=24), linked, glucose substituted | 24 UDP-glucose + Stearoyllipoteichoic acid (n=24), linked, unsubstituted <-> 24 UDP + Stearoyllipoteichoic acid (n=24), linked, glucose substituted | cytosol | 2.4.1.52 | B841_RS09010 | -
rxn10308_c0: myristoyl-lipoteichoic acid synthesis (n=24), linked, N-acetylglucosamine substituted | 24 UDP-N-acetylglucosamine + Myristoyllipoteichoic acid (n=24), linked, unsubstituted <-> 24 UDP + Myristoyllipoteichoic acid (n=24), linked, N-acetyl-D-glucosamine | cytosol | 2.7.8.- | B841_RS05785 | -
rxn06526_c0: protein-dithiol:NADP+ oxidoreductase | NADP + Protein dithiol <-> NADPH + H+ + Protein disulfide | cytosol | 1.8.1.8 | B841_RS03925 and B841_RS04290 and B841_RS08995 and B841_RS12905 and B841_RS12595 and B841_RS05280 | -
rxn00950_c0: Cystathionine L-homocysteine-lyase (deaminating) | H2O + Cystathionine -> NH3 + Pyruvate + Homocysteine | cytosol | 4.4.1.8 | B841_RS09940 | -
rxn02185_c0: 2-Acetolactate pyruvate-lyase (carboxylating) | TPP + ALCTT <-> Pyruvate + 2-Hydroxyethyl-ThPP | cytosol | 2.2.1.6 | B841_RS06070 and B841_RS06075 | -
rxn03194_c0: (S)-2-Aceto-2-hydroxybutanoate pyruvate-lyase (carboxylating) | 2-Oxobutyrate + 2-Hydroxyethyl-ThPP <-> TPP + 2-Aceto-2-hydroxybutanoate | cytosol | 2.2.1.6 | B841_RS06070 and B841_RS06075 | -
rxn01923_c0: 2-Methylpropanoyl-CoA:oxygen 2,3-oxidoreductase | O2 + 2 Isobutyryl-CoA -> 2 H2O + 2 Methacrylyl-CoA | cytosol | 1.3.99.2 | B841_RS00330 and B841_RS10455 | -
rxn05426_c0: 12-methyl-3-oxo-tridecanoyl-ACP:NADP+ oxidoreductase | NADPH + H+ + 12-methyl-3-oxo-tridecanoyl-ACP <-> NADP + 12-methyl-3-hydroxy-tridecanoyl-ACP | cytosol | 1.1.1.0 | B841_RS00480 and B841_RS09545 and B841_RS03235 and B841_RS09555 and B841_RS09580 | -
rxn10312_c0: isotetradecanoyl-lipoteichoic acid synthesis (n=24), linked, N-acetylglucosamine substituted | 24 UDP-N-acetylglucosamine + Isotetradecanoyllipoteichoic acid (n=24), linked, unsubstituted <-> 24 UDP + Isotetradecanoyllipoteichoic acid (n=24), linked, N-acetyl-D-glucosamine | cytosol | 2.7.8.- | B841_RS05785 | -
rxn10211_c0: palmitoyl-1-acylglycerol-3-phosphate O-acyltransferase | Palmitoyl-CoA + 1-hexadecanoyl-sn-glycerol 3-phosphate -> CoA + 1,2-dihexadecanoyl-sn-glycerol 3-phosphate | cytosol | 2.3.1.51 | B841_RS12255 and B841_RS09000 | -
rxn10054_c0: dCMP deaminase (CMP) | NH3 + UMP -> H2O + CMP + H+ | cytosol | 3.5.4.12 | - | -
rxn01072_c0: Ethanolamine:oxygen oxidoreductase (deaminating) | NH3 + H2O2 + Glycolaldehyde -> H2O + O2 + Aminoethanol | cytosol | 1.4.3.8 | - | -
rxn00125_c0: S-Adenosyl-L-methionine hydrolase | H+ + 5-Methylthioadenosine + L-Homoserine -> H2O + S-Adenosyl-L-methionine | cytosol | 3.3.1.2 | - | -
rxn11944_c0: Methyltransferase | S-Adenosyl-L-methionine + Tetrahydropteroyltri-L-glutamate -> S-Adenosyl-homocysteine + H+ + 5-Methyltetrahydropteroyltri-L-glutamate | cytosol | 2.1.1.- | B841_RS00785 | -
rxn12224_c0: 2-octaprenyl-6-methoxyphenol hydroxylase | O2 + 2-Octaprenyl-6-methoxyphenol -> H2O + 2-Octaprenyl-6-methoxy-1,4-benzoquinone | cytosol | - | - | -
rxn00137_c0: Adenosine 3',5'-bisphosphate 3'-phosphohydrolase | H2O + Adenosine 3-5-bisphosphate -> Phosphate + AMP | cytosol | 3.1.3.7 | - | -
rxn12239_c0: 4-hydroxy-benzyl-alcohol dehydrogenase | NAD + 4-Hydroxy-benzylalcohol -> NADH + H+ + p-Hydroxybenzaldehyde | cytosol | - | - | -
rxn05401_c0: 13-methyl-3-oxo-tetra-decanoyl-ACP:NADP+ oxidoreductase | NADPH + H+ + 13-methyl-3-oxo-tetra-decanoyl-ACP <-> NADP + 13-methyl-3-hydroxy-tetra-decanoyl-ACP | cytosol | 1.1.1.0 | B841_RS00480 and B841_RS09545 and B841_RS03235 and B841_RS09555 and B841_RS09580 | -
rxn05402_c0: 13-methyl-3-hydroxy-tetra-decanoyl-ACP hydro-lyase | 13-methyl-3-hydroxy-tetra-decanoyl-ACP -> H2O + 13-methyl-trans-tetra-dec-2-enoyl-ACP | cytosol | 4.2.1.0 | - | -
rxn05443_c0: 13-methyl-trans-tetra-dec-2-enoyl-ACP:NAD+ oxidoreductase (A-specific) | NADH + H+ + 13-methyl-trans-tetra-dec-2-enoyl-ACP -> NAD + 13-methyl-tetra-decanoyl-ACP | cytosol | 1.3.1.0 | - | -
rxn05404_c0: 13-methyl-tetra-decanoyl-ACP:malonyl-[acyl-carrier-protein] C-acyltransferase (decarboxylating) | Malonyl-acyl-carrierprotein- + 13-methyl-tetra-decanoyl-ACP -> CO2 + ACP + 15-methyl-3-oxo-hexa-decanoyl-ACP | cytosol | 2.3.1.0 | - | -
rxn05358_c0: 2-methylbutanoyl-CoA:[acyl-carrier-protein] transferase | 2-Methylbutyryl-CoA + ACP -> CoA + H+ + 2-methylbutyryl-ACP | cytosol | 2.3.1.0 | - | -
rxn05359_c0: 4-methyl-3-oxo-hexanoyl-ACP:malonyl-[acyl-carrier-protein] C-acyltransferase (decarboxylating) | Malonyl-acyl-carrierprotein- + 2-methylbutyryl-ACP -> CO2 + ACP + 4-methyl-3-oxo-hexanoyl-ACP | cytosol | 2.3.1.0 | - | -
rxn05383_c0: 3-methylbutanoyl-CoA:[acyl-carrier-protein] transferase | Isovaleryl-CoA + ACP -> CoA + H+ + isovaleryl-ACP | cytosol | 2.3.1.0 | - | -
rxn05384_c0: 3-methylbutanoyl-ACP:malonyl-[acyl-carrier-protein] C-acyltransferase (decarboxylating) | Malonyl-acyl-carrierprotein- + isovaleryl-ACP -> CO2 + ACP + 5-methyl-3-oxo-hexanoyl-ACP | cytosol | 2.3.1.0 | - | -
rxn05457_c0: [Acyl-carrier-protein] acetyltransferase | Myristoyl-CoA + ACP -> CoA + Myristoyl-ACP | cytosol | - | - | -
rxn05385_c0: 5-methyl-3-oxo-hexanoyl-ACP:NADP+ oxidoreductase | NADPH + H+ + 5-methyl-3-oxo-hexanoyl-ACP <-> NADP + 5-methyl-3-hydroxy-hexanoyl-ACP | cytosol | 1.1.1.0 | B841_RS00480 and B841_RS09545 and B841_RS03235 and B841_RS09555 and B841_RS09580 | -
rxn05386_c0: 5-methyl-3-hydroxy-hexanoyl-ACP hydro-lyase | 5-methyl-3-hydroxy-hexanoyl-ACP -> H2O + 5-methyl-trans-hex-2-enoyl-ACP | cytosol | 4.2.1.0 | - | -
rxn05439_c0: 5-methyl-trans-hex-2-enoyl-ACP:NAD+ oxidoreductase (A-specific) | NADH + H+ + 5-methyl-trans-hex-2-enoyl-ACP -> NAD + 5-methyl-hexanoyl-ACP | cytosol | 1.3.1.0 | - | -
rxn05388_c0: 5-methyl-hexanoyl-ACP:malonyl-[acyl-carrier-protein] C-acyltransferase (decarboxylating) | Malonyl-acyl-carrierprotein- + 5-methyl-hexanoyl-ACP -> CO2 + ACP + 7-methyl-3-oxo-octanoyl-ACP | cytosol | 2.3.1.0 | - | -
rxn05389_c0: 7-methyl-3-oxo-octanoyl-ACP:NADP+ oxidoreductase | NADPH + H+ + 7-methyl-3-oxo-octanoyl-ACP <-> NADP + 7-methyl-3-hydroxy-octanoyl-ACP | cytosol | 1.1.1.0 | B841_RS00480 and B841_RS09545 and B841_RS03235 and B841_RS09555 and B841_RS09580 | -
rxn05390_c0: 7-methyl-3-hydroxy-octanoyl-ACP hydro-lyase | 7-methyl-3-hydroxy-octanoyl-ACP -> H2O + 7-methyl-trans-oct-2-enoyl-ACP | cytosol | 4.2.1.0 | - | -
rxn05440_c0: 7-methyl-trans-oct-2-enoyl-ACP:NAD+ oxidoreductase (A-specific) | NADH + H+ + 7-methyl-trans-oct-2-enoyl-ACP -> NAD + 7-methyl-octanoyl-ACP | cytosol | 1.3.1.0 | - | -
rxn05392_c0: 7-methyl-octanoyl-ACP:malonyl-[acyl-carrier-protein] C-acyltransferase (decarboxylating) | Malonyl-acyl-carrierprotein- + 7-methyl-octanoyl-ACP -> CO2 + ACP + 9-methyl-3-oxo-decanoyl-ACP | cytosol | 2.3.1.0 | - | -
rxn05393_c0: 9-methyl-3-oxo-decanoyl-ACP:NADP+ oxidoreductase | NADPH + H+ + 9-methyl-3-oxo-decanoyl-ACP <-> NADP + 9-methyl-3-hydroxy-decanoyl-ACP | cytosol | 1.1.1.0 | B841_RS00480 and B841_RS09545 and B841_RS03235 and B841_RS09555 and B841_RS09580 | -
rxn05394_c0: 9-methyl-3-hydroxy-decanoyl-ACP hydro-lyase | 9-methyl-3-hydroxy-decanoyl-ACP -> H2O + 9-methyl-trans-dec-2-enoyl-ACP | cytosol | 4.2.1.0 | - | -
rxn05441_c0: 9-methyl-trans-dec-2-enoyl-ACP:NAD+ oxidoreductase (A-specific) | NADH + H+ + 9-methyl-trans-dec-2-enoyl-ACP -> NAD + 9-methyl-decanoyl-ACP | cytosol | 1.3.1.0 | - | -
rxn05396_c0: 9-methyl-decanoyl-ACP:malonyl-[acyl-carrier-protein] C-acyltransferase (decarboxylating) | Malonyl-acyl-carrierprotein- + 9-methyl-decanoyl-ACP -> CO2 + ACP + 11-methyl-3-oxo-dodecanoyl-ACP | cytosol | 2.3.1.0 | - | -
rxn05397_c0: 11-methyl-3-oxo-dodecanoyl-ACP:NADP+ oxidoreductase | NADPH + H+ + 11-methyl-3-oxo-dodecanoyl-ACP <-> NADP + 11-methyl-3-hydroxy-dodecanoyl-ACP | cytosol | 1.1.1.0 | B841_RS00480 and B841_RS09545 and B841_RS03235 and B841_RS09555 and B841_RS09580 | -
rxn05398_c0: 11-methyl-3-hydroxy-dodecanoyl-ACP hydro-lyase | 11-methyl-3-hydroxy-dodecanoyl-ACP -> H2O + 11-methyl-trans-dodec-2-enoyl-ACP | cytosol | 4.2.1.0 | - | -
rxn05442_c0: 11-methyl-trans-dodec-2-enoyl-ACP:NAD+ oxidoreductase (A-specific) | NADH + H+ + 11-methyl-trans-dodec-2-enoyl-ACP -> NAD + 11-methyl-dodecanoyl-ACP | cytosol | 1.3.1.0 | - | -
rxn05400_c0: 11-methyl-dodecanoyl-ACP:malonyl-[acyl-carrier-protein] C-acyltransferase (decarboxylating) | Malonyl-acyl-carrierprotein- + 11-methyl-dodecanoyl-ACP -> CO2 + ACP + 13-methyl-3-oxo-tetra-decanoyl-ACP | cytosol | 2.3.1.0 | - | -
rxn05360_c0: 4-methyl-3-oxo-hexanoyl-ACP:NADP+ oxidoreductase | NADPH + H+ + 4-methyl-3-oxo-hexanoyl-ACP <-> NADP + 4-methyl-3-hydroxy-hexanoyl-ACP | cytosol | 1.1.1.0 | B841_RS00480 and B841_RS09545 and B841_RS03235 and B841_RS09555 and B841_RS09580 | -
rxn05361_c0: 4-methyl-3-hydroxy-hexanoyl-ACP hydro-lyase | 4-methyl-3-hydroxy-hexanoyl-ACP -> H2O + 4-methyl-trans-hex-2-enoyl-ACP | cytosol | 4.2.1.0 | - | -
rxn05433_c0: 4-methyl-trans-hex-2-enoyl-ACP:NAD+ oxidoreductase (A-specific) | NADH + H+ + 4-methyl-trans-hex-2-enoyl-ACP -> NAD + 4-methyl-hexanoyl-ACP | cytosol | 1.3.1.0 | - | -
rxn05363_c0: 4-methyl-hexanoyl-ACP:malonyl-[acyl-carrier-protein] C-acyltransferase (decarboxylating) | Malonyl-acyl-carrierprotein- + 4-methyl-hexanoyl-ACP -> CO2 + ACP + 6-methyl-3-oxo-octanoyl-ACP | cytosol | 2.3.1.0 | - | -
rxn05364_c0: 6-methyl-3-oxo-octanoyl-ACP:NADP+ oxidoreductase | NADPH + H+ + 6-methyl-3-oxo-octanoyl-ACP <-> NADP + 6-methyl-3-hydroxy-octanoyl-ACP | cytosol | 1.1.1.0 | B841_RS00480 and B841_RS09545 and B841_RS03235 and B841_RS09555 and B841_RS09580 | -
rxn05365_c0: 6-methyl-3-hydroxy-octanoyl-ACP hydro-lyase | 6-methyl-3-hydroxy-octanoyl-ACP -> H2O + 6-methyl-trans-oct-2-enoyl-ACP | cytosol | 4.2.1.0 | - | -
rxn05434_c0: 6-methyl-trans-oct-2-enoyl-ACP:NAD+ oxidoreductase (A-specific) | NADH + H+ + 6-methyl-trans-oct-2-enoyl-ACP -> NAD + 6-methyl-octanoyl-ACP | cytosol | 1.3.1.0 | - | -
rxn05367_c0: 6-methyl-octanoyl-ACP:malonyl-[acyl-carrier-protein] C-acyltransferase (decarboxylating) | Malonyl-acyl-carrierprotein- + 6-methyl-octanoyl-ACP -> CO2 + ACP + 8-methyl-3-oxo-decanoyl-ACP | cytosol | 2.3.1.0 | - | -
rxn05368_c0: 8-methyl-3-oxo-decanoyl-ACP:NADP+ oxidoreductase | NADPH + H+ + 8-methyl-3-oxo-decanoyl-ACP <-> NADP + 8-methyl-3-hydroxy-decanoyl-ACP | cytosol | 1.1.1.0 | B841_RS00480 and B841_RS09545 and B841_RS03235 and B841_RS09555 and B841_RS09580 | -
rxn05369_c0: 8-methyl-3-hydroxy-decanoyl-ACP hydro-lyase | 8-methyl-3-hydroxy-decanoyl-ACP -> H2O + 8-methyl-trans-dec-2-enoyl-ACP | cytosol | 4.2.1.0 | - | -
rxn05435_c0: 8-methyl-trans-dec-2-enoyl-ACP:NAD+ oxidoreductase (A-specific) | NADH + H+ + 8-methyl-trans-dec-2-enoyl-ACP -> NAD + 8-methyl-decanoyl-ACP | cytosol | 1.3.1.0 | - | -
rxn05371_c0: 8-methyl-decanoyl-ACP:malonyl-[acyl-carrier-protein] C-acyltransferase (decarboxylating) | Malonyl-acyl-carrierprotein- + 8-methyl-decanoyl-ACP -> CO2 + ACP + 10-methyl-3-oxo-dodecanoyl-ACP | cytosol | 2.3.1.0 | - | -
rxn05372_c0: 10-methyl-3-oxo-dodecanoyl-ACP:NADP+ oxidoreductase | NADPH + H+ + 10-methyl-3-oxo-dodecanoyl-ACP <-> NADP + 10-methyl-3-hydroxy-dodecanoyl-ACP | cytosol | 1.1.1.0 | B841_RS00480 and B841_RS09545 and B841_RS03235 and B841_RS09555 and B841_RS09580 | -
rxn05373_c0: 10-methyl-3-hydroxy-dodecanoyl-ACP hydro-lyase | 10-methyl-3-hydroxy-dodecanoyl-ACP -> H2O + 10-methyl-trans-dodec-2-enoyl-ACP | cytosol | 4.2.1.0 | - | -
rxn05436_c0: 10-methyl-trans-dodec-2-enoyl-ACP:NAD+ oxidoreductase (A-specific) | NADH + H+ + 10-methyl-trans-dodec-2-enoyl-ACP -> NAD + 10-methyl-dodecanoyl-ACP | cytosol | 1.3.1.0 | - | -
rxn05375_c0: 10-methyl-dodecanoyl-ACP:malonyl-[acyl-carrier-protein] C-acyltransferase (decarboxylating) | Malonyl-acyl-carrierprotein- + 10-methyl-dodecanoyl-ACP -> CO2 + ACP + 12-methyl-3-oxo-tetra-decanoyl-ACP | cytosol | 2.3.1.0 | - | -
rxn05376_c0: 12-methyl-3-oxo-tetra-decanoyl-ACP:NADP+ oxidoreductase | NADPH + H+ + 12-methyl-3-oxo-tetra-decanoyl-ACP <-> NADP + 12-methyl-3-hydroxy-tetra-decanoyl-ACP | cytosol | 1.1.1.0 | B841_RS00480 and B841_RS09545 and B841_RS03235 and B841_RS09555 and B841_RS09580 | -
rxn05377_c0: 12-methyl-3-hydroxy-tetra-decanoyl-ACP hydro-lyase | 12-methyl-3-hydroxy-tetra-decanoyl-ACP -> H2O + 12-methyl-trans-tetra-dec-2-enoyl-ACP | cytosol | 4.2.1.0 | - | -
rxn05437_c0: 12-methyl-trans-tetra-dec-2-enoyl-ACP:NAD+ oxidoreductase (A-specific) | NADH + H+ + 12-methyl-trans-tetra-dec-2-enoyl-ACP -> NAD + 12-methyl-tetra-decanoyl-ACP | cytosol | 1.3.1.0 | - | -
rxn05379_c0: 12-methyl-tetra-decanoyl-ACP:malonyl-[acyl-carrier-protein] C-acyltransferase (decarboxylating) | Malonyl-acyl-carrierprotein- + 12-methyl-tetra-decanoyl-ACP -> CO2 + ACP + 14-methyl-3-oxo-hexa-decanoyl-ACP | cytosol | 2.3.1.0 | - | -
rxn05380_c0: 14-methyl-3-oxo-hexa-decanoyl-ACP:NADP+ oxidoreductase | NADPH + H+ + 14-methyl-3-oxo-hexa-decanoyl-ACP <-> NADP + 14-methyl-3-hydroxy-hexa-decanoyl-ACP | cytosol | 1.1.1.0 | B841_RS00480 and B841_RS09545 and B841_RS03235 and B841_RS09555 and B841_RS09580 | -
rxn05381_c0: 14-methyl-3-hydroxy-hexa-decanoyl-ACP hydro-lyase | 14-methyl-3-hydroxy-hexa-decanoyl-ACP -> H2O + 14-methyl-trans-hexa-dec-2-enoyl-ACP | cytosol | 4.2.1.0 | - | -
rxn05438_c0: 14-methyl-trans-hexa-dec-2-enoyl-ACP:NAD+ oxidoreductase (A-specific) | NADH + H+ + 14-methyl-trans-hexa-dec-2-enoyl-ACP -> NAD + 14-methyl-hexa-decanoyl-ACP | cytosol | 1.3.1.0 | - | -
rxn05452_c0: 14-methyl-hexa-decanoyl-ACP:[acyl-carrier-protein] transferase | CoA + 2 H+ + 14-methyl-hexa-decanoyl-ACP -> fa12coa + ACP | cytosol | 2.3.1.0 | - | -
rxn05405_c0: 15-methyl-3-oxo-hexa-decanoyl-ACP:NADP+ oxidoreductase | NADPH + H+ + 15-methyl-3-oxo-hexa-decanoyl-ACP <-> NADP + 15-methyl-3-hydroxy-hexa-decanoyl-ACP | cytosol | 1.1.1.0 | B841_RS00480 and B841_RS09545 and B841_RS03235 and B841_RS09555 and B841_RS09580 | -
rxn05406_c0: 15-methyl-3-hydroxy-hexa-decanoyl-ACP hydro-lyase | 15-methyl-3-hydroxy-hexa-decanoyl-ACP -> H2O + 15-methyl-trans-hexa-dec-2-enoyl-ACP | cytosol | 4.2.1.0 | - | -
rxn05444_c0: 15-methyl-trans-hexa-dec-2-enoyl-ACP:NAD+ oxidoreductase (A-specific) | NADH + H+ + 15-methyl-trans-hexa-dec-2-enoyl-ACP -> NAD + 15-methyl-hexa-decanoyl-ACP | cytosol | 1.3.1.0 | - | -
rxn05454_c0: 15-methyl-hexa-decanoyl-ACP:[acyl-carrier-protein] transferase | CoA + 2 H+ + 15-methyl-hexa-decanoyl-ACP -> fa11coa + ACP | cytosol | 2.3.1.0 | - | -
rxn07438_c0: peptide-methionine:thioredoxin-disulfide S-oxidoreductase | H2O + trdox + Peptide-L-methionine <-> trdrd + Peptide-L-methionine (R)-S-oxide | cytosol | 1.8.4.12 | B841_RS07620 | -
rxn09296_c0: hydrogen peroxide reductase (thioredoxin) | H2O2 + trdrd -> 2 H2O + trdox | cytosol | 1.11.1.- | B841_RS12950 and B841_RS12505 | -